One subsystem of AGORA2 Streptococcus pyogenes Alab49, a genome-scale metabolic model of Streptococcus pyogenes Alab49, version 2.01: 3 reactions and 3 genes.

1. 6, 7-Dihydropteridine Reductase, EC 1.5.1.34
   6,7-dihydrobiopterin + H+ + NADH => NAD+ + 5,6,7,8-tetrahydrobiopterin  (cytosol)
   Genes: SPYALAB49_RS03990 or SPYALAB49_RS02270

2. GTP Cyclohydrolase I, EC 3.5.4.16
   GTP + H2O => 7,8-dihydroneopterin 3-triphosphate(4-) + Formate + H+  (cytosol)
   Genes: SPYALAB49_RS04030

3. NADPH:6, 7-Dihydropteridine Oxidoreductase Ec:1.5.1.34
   6,7-dihydrobiopterin + H+ + NADPH => NADP+ + 5,6,7,8-tetrahydrobiopterin  (cytosol)
   Genes: SPYALAB49_RS02270 or SPYALAB49_RS03990

Genes: SPYALAB49_RS03990, SPYALAB49_RS02270, SPYALAB49_RS04030

Subsystem: Tetrahydrobiopterin metabolism